One subsystem of GCA_023347275.1 (dienerlab/2026_strain_course), a genome-scale metabolic model of an organism or community that the file does not name: 4 reactions and 3 genes.

reaction | equation | compartment | EC | gene rule | PMID
D-Ribose 1,5-phosphomutase | Ribose 1-phosphate ⇌ ribose-5-phosphate | cytosol | 5.4.2.7 | CP094468_1_1808 or CP094468_1_1826 | -
2-Deoxy-D-ribose 1-phosphate 1,5-phosphomutase | deoxyribose-1-phosphate ⇌ deoxyribose-5-phosphate | cytosol | 5.4.2.7 | CP094468_1_1826 | -
2-deoxy-D-ribose-5-phosphate acetaldehyde-lyase (D-glyceraldehyde-3-phosphate-forming) | deoxyribose-5-phosphate ⇌ Acetaldehyde + Glyceraldehyde3-phosphate | cytosol | 4.1.2.4 | CP094468_1_686 | -
D-Ribose 1,5-phosphomutase | Ribose 1-phosphate ⇌ alpha-D-Ribose 5-phosphate | cytosol | 5.4.2.7 | CP094468_1_1808 or CP094468_1_1826 | -

Subsystem: 2'-deoxy-alpha-D-ribose 1-phosphate degradation